Cardiolipin Biosynthesis CL(20:4(5Z,8Z,11Z,14Z)/14:0/18:2(9Z,12Z)/22:5(4Z,7Z,10Z,13Z,16Z)) (SMP0672422)

Organism: Rattus norvegicus
Category: Metabolite Pathway / Metabolic

Description:
Cardiolipin (CL) is an important component of the inner mitochondrial membrane where it constitutes about 20% of the total lipid composition. It is essential for the optimal function of numerous enzymes that are involved in mitochondrial energy metabolism (Wikipedia). Cardiolipin biosynthesis occurs mainly in the mitochondria, but there also exists an alternative synthesis route for CDP-diacylglycerol that takes place in the endoplasmic reticulum. This second route may supplement this pathway. All membrane-localized enzymes are coloured dark green in the image. First, dihydroxyacetone phosphate (or glycerone phosphate) from glycolysis is used by the cytosolic enzyme glycerol-3-phosphate dehydrogenase [NAD(+)] to synthesize sn-glycerol 3-phosphate. Second, the mitochondrial outer membrane enzyme glycerol-3-phosphate acyltransferase esterifies an acyl-group to the sn-1 position of sn-glycerol 3-phosphate to form 1-acyl-sn-glycerol 3-phosphate (lysophosphatidic acid or LPA). Third, the enzyme 1-acyl-sn-glycerol-3-phosphate acyltransferase converts LPA into phosphatidic acid (PA or 1,2-diacyl-sn-glycerol 3-phosphate) by esterifying an acyl-group to the sn-2 position of the glycerol backbone. PA is then transferred to the inner mitochondrial membrane to continue cardiolipin synthesis. Fourth, magnesium-dependent phosphatidate cytidylyltransferase catalyzes the conversion of PA into CDP-diacylglycerol. Fifth, CDP-diacylglycerol--glycerol-3-phosphate 3-phosphatidyltransferase synthesizes phosphatidylglycerophosphate (PGP). Sixth, phosphatidylglycerophosphatase and protein-tyrosine phosphatase dephosphorylates PGP to form phosphatidylglycerol (PG). Last, cardiolipin synthase catalyzes the synthesis of cardiolipin by transferring a phosphatidyl group from a second CDP-diacylglycerol to PG. It requires a divalent metal cation cofactor.

References:
PMID 15057822, PMID 22673903, PMID 15489334, PMID 15632090